AGORA 1.03 Desulfovibrio sp. 3_1_syn3: Tyrosine metabolism
Organism: Desulfovibrio sp. 3_1_syn3
5 reactions and 3 genes.

1. 2,4-dihydroxyhept-2-ene-1,7-dioic acid aldolase, EC 4.1.2, 4.1.2.52
   2,4-Dihydroxyhept-2-enedioate => pyruvate + Succinic semialdehyde  (cytosol)
   Genes: 457398.5.peg.2916

2. Arogenate dehydrogenase (NAD+)
   L-Arogenate + NAD+ <=> CO2 + NADH + L-tyrosine  (cytosol)
   Genes: 457398.5.peg.1065

3. Tyrosine Transaminase, EC 2.6.1.1, 2.6.1.5, 2.6.1.57
   2-Oxoglutarate + L-tyrosine <=> 3-(4-hydroxyphenyl)pyruvate + L-glutamate(1-)  (cytosol)
   Genes: 457398.5.peg.727

4. prephenate dehydrogenase, EC 1.3.1.12
   NAD+ + Prephenate => 3-(4-hydroxyphenyl)pyruvate + CO2 + NADH  (cytosol)
   Genes: 457398.5.peg.1065

5. PrephenateNADP+ oxidoreductase(decarboxylating), EC 1.3.1.13
   NADP+ + Prephenate => 3-(4-hydroxyphenyl)pyruvate + CO2 + NADPH  (cytosol)
   Genes: 457398.5.peg.1065